One subsystem of EMBL GEMs Corynebacterium accolens ATCC 49725, a genome-scale metabolic model of Corynebacterium accolens ATCC 49725: 4 reactions and 4 genes.
The model file names no subsystems; reactions are grouped by the subsystem or pathway that their identifiers have in BiGG, VMH, KEGG or MetaCyc, so a group may be only a fragment of its pathway.

1. Isocitrate lyase, EC 4.1.3.1
   Isocitrate -> Glyoxylate + Succinate  (cytosol)

2. Inorganic diphosphatase, EC 3.6.1.1
   H2O + Diphosphate -> H+ + 2 Phosphate  (cytosol)
   Genes: CACC_RS04360 [WP_005280012_1] or CACC_RS04385 [WP_005280018_1] or CACC_RS10140 [WP_035108560_1]

3. Inorganic triphosphatase, EC 3.6.1.25
   H2O + Inorganic triphosphate -> H+ + Phosphate + Diphosphate  (cytosol)
   Genes: CACC_RS04385 [WP_005280018_1]

4. Phosphoenolpyruvate carboxykinase, EC 4.1.1.49
   ATP + Oxaloacetate -> ADP + CO2 + Phosphoenolpyruvate  (cytosol)
   Genes: CACC_RS10815 [WP_005279757_1]

Subsystem: Anaplerotic Reactions